Degradation of aromatic compounds - Gordonia polyisoprenivorans
KEGG pathway gpo01220
Organism: Gordonia polyisoprenivorans (Prokaryotes > Bacteria > Actinomycetota > Gordonia)
Genes are placed on KEGG's reference pathway by orthology. The organism may not use every step.
Class: Pathway map

Microorganisms are known to be capable of degrading diverse chemical substances including man-made chemicals in the environment that are mostly aromatic compounds. This diagram illustrates combination patterns of reaction modules for biodegradation of aromatic compounds, consisting of three main types of ring dihydroxylation modules, followed by meta- or ortho-cleavage modules, together with an optional preprocessing module for converting methyl group to carboxyl group on the aromatic ring.

Benzoate degradation, benzoate => catechol / methylbenzoate => methylcatechol (module M00551, partly present):
Step 1: Benzoate => (1R,6S)-1,6-Dihydroxycyclohexa-2,4-diene-1-carboxylate. Benzoate + NADH + H+ + Oxygen <=> (1R,6S)-1,6-Dihydroxycyclohexa-2,4-diene-1-carboxylate + NAD+ (R05621, EC 1.14.12.10). Catalysed by benzoate/toluate 1,2-dioxygenase subunit alpha: benA (GPOL_c38890); benzoate/toluate 1,2-dioxygenase subunit beta: benB (GPOL_c38900); benzoate/toluate 1,2-dioxygenase reductase component: GPOL_c38910.
Step 2: (1R,6S)-1,6-Dihydroxycyclohexa-2,4-diene-1-carboxylate => Catechol. Reaction R00813. No gene is listed for this step.
Step 3: New starting compound: Toluate => cis-1,2-Dihydroxy-4-methylcyclohexa-3,5-diene-1-carboxylate. Toluate + Oxygen + NADH + H+ <=> cis-1,2-Dihydroxy-4-methylcyclohexa-3,5-diene-1-carboxylate + NAD+ (R05290, EC 1.14.12.-). Catalysed by benzoate/toluate 1,2-dioxygenase subunit alpha: benA; benzoate/toluate 1,2-dioxygenase subunit beta: benB; benzoate/toluate 1,2-dioxygenase reductase component: GPOL_c38910.
Step 4: cis-1,2-Dihydroxy-4-methylcyclohexa-3,5-diene-1-carboxylate => 4-Methylcatechol. Reaction R05292. No gene is listed for this step.
Step 5: New starting compound: o-Toluate => 1,2-Dihydroxy-6-methylcyclohexa-3,5-dienecarboxylate. o-Toluate + Oxygen + NADH + H+ <=> 1,2-Dihydroxy-6-methylcyclohexa-3,5-dienecarboxylate + NAD+ (R05428, EC 1.14.12.-). Catalysed by benzoate/toluate 1,2-dioxygenase subunit alpha: benA; benzoate/toluate 1,2-dioxygenase subunit beta: benB; benzoate/toluate 1,2-dioxygenase reductase component: GPOL_c38910.
Step 6: 1,2-Dihydroxy-6-methylcyclohexa-3,5-dienecarboxylate => 2,3-Dihydroxytoluene. Reaction R05314. No gene is listed for this step.
Step 7: New starting compound: m-Methylbenzoate => 1,6-Dihydroxy-5-methylcyclohexa-2,4-dienecarboxylate. m-Methylbenzoate + NADH + Oxygen + H+ <=> 1,6-Dihydroxy-5-methylcyclohexa-2,4-dienecarboxylate + NAD+ (R05665, EC 1.14.12.-). Catalysed by benzoate/toluate 1,2-dioxygenase subunit alpha: benA; benzoate/toluate 1,2-dioxygenase subunit beta: benB; benzoate/toluate 1,2-dioxygenase reductase component: GPOL_c38910.
Step 8: 1,6-Dihydroxy-5-methylcyclohexa-2,4-dienecarboxylate => 2,3-Dihydroxytoluene. Reaction R05309. No gene is listed for this step.

Catechol ortho-cleavage, catechol => 3-oxoadipate (module M00568, partly present):
Step 1: Catechol => cis,cis-Muconate. Catechol + Oxygen <=> cis,cis-Muconate (R00817, EC 1.13.11.1). Catalysed by catechol 1,2-dioxygenase: catA (GPOL_c38850).
Step 2: cis,cis-Muconate => (S)-5-Oxo-2,5-dihydrofuran-2-acetate. Reaction R06989. No gene is listed for this step.
Step 3: (S)-5-Oxo-2,5-dihydrofuran-2-acetate <=> 2-Oxo-2,3-dihydrofuran-5-acetate (R06990, EC 5.3.3.4). Catalysed by muconolactone D-isomerase: catC (GPOL_c38860).
Step 4: 2-Oxo-2,3-dihydrofuran-5-acetate => 3-Oxoadipate. 2-Oxo-2,3-dihydrofuran-5-acetate + H2O <=> 3-Oxoadipate (R02991, EC 3.1.1.24). Catalysed by 3-oxoadipate enol-lactonase: GPOL_c37850, pcaD (GPOL_c38950).

Toluene degradation, toluene => benzoate (module M00538, partly present):
Step 1: Toluene => Benzyl alcohol. Benzyl alcohol + 2 Oxidized ferredoxin + H2O <=> Toluene + Oxygen + 2 Reduced ferredoxin + 2 H+ (R02550, EC 1.14.13.-). Catalysed by toluene monooxygenase system protein A: GPOL_c08420; toluene monooxygenase system protein B: GPOL_c08430; toluene monooxygenase system ferredoxin subunit: GPOL_c08460; toluene monooxygenase system protein D: GPOL_c08440; toluene monooxygenase system protein E: GPOL_c08450.
Step 2: Benzyl alcohol => Benzaldehyde. Reaction R01763. No gene is listed for this step.
Step 3: Benzaldehyde => Benzoate. Benzaldehyde + NAD+ + H2O <=> Benzoate + NADH + H+ (R01419, EC 1.2.1.28). Catalysed by benzaldehyde dehydrogenase (NAD): GPOL_c47330.

Further reactions:
- 2-Hydroxymuconate <=> gamma-Oxalocrotonate (R03966, EC 5.3.2.6). Catalysed by 4-oxalocrotonate tautomerase: GPOL_c27090.
- 2-Hydroxy-2,4-pentadienoate => 4-Hydroxy-2-oxopentanoate. 2-Hydroxy-2,4-pentadienoate + H2O <=> 4-Hydroxy-2-oxopentanoate (R02601, EC 4.2.1.80). Catalysed by 2-keto-4-pentenoate hydratase: GPOL_c41190.
- 4-Hydroxy-2-oxopentanoate => Pyruvate + Acetaldehyde. Acetaldehyde + Pyruvate <=> 4-Hydroxy-2-oxopentanoate (R00750, EC 4.1.3.39). Catalysed by 4-hydroxy 2-oxovalerate aldolase: hsaF (GPOL_c41170).
- Acetaldehyde => Acetyl-CoA. Acetaldehyde + CoA + NAD+ <=> Acetyl-CoA + NADH + H+ (R00228, EC 1.2.1.10). Catalysed by acetaldehyde dehydrogenase: hsaG (GPOL_c41180).
- 2-Hydroxy-5-methyl-cis,cis-muconate <=> 2-Oxo-5-methyl-cis-muconate (R05389, EC 5.3.2.6). Catalysed by 4-oxalocrotonate tautomerase: GPOL_c27090.
- trans-Cinnamate => cis-3-(3-Carboxyethenyl)-3,5-cyclohexadiene-1,2-diol. trans-Cinnamate + Oxygen + NADH + H+ <=> cis-3-(3-Carboxyethenyl)-3,5-cyclohexadiene-1,2-diol + NAD+ (R06783, EC 1.14.12.19). Catalysed by 3-phenylpropionate/trans-cinnamate dioxygenase ferredoxin reductase component: GPOL_c02210, GPOL_c08470, GPOL_c48190.
- p-Tolualdehyde => Toluate. p-Tolualdehyde + NADP+ + H2O <=> Toluate + NADPH + H+ (R05289, EC 1.2.1.28). Catalysed by benzaldehyde dehydrogenase (NAD): GPOL_c47330.
- 2-Methylbenzaldehyde => o-Toluate. 2-Methylbenzaldehyde + NADP+ + H2O <=> o-Toluate + NADPH + H+ (R05663, EC 1.2.1.28). Catalysed by benzaldehyde dehydrogenase (NAD): GPOL_c47330.
- 3-Methylbenzaldehyde => m-Methylbenzoate. 3-Methylbenzaldehyde + NADP+ + H2O <=> m-Methylbenzoate + NADPH + H+ (R05664, EC 1.2.1.28). Catalysed by benzaldehyde dehydrogenase (NAD): GPOL_c47330.
- 2-Hydroxy-5-carboxymethylmuconate semialdehyde => 5-Carboxymethyl-2-hydroxymuconate. 2-Hydroxy-5-carboxymethylmuconate semialdehyde + NAD+ + H2O <=> 5-Carboxymethyl-2-hydroxymuconate + NADH + H+ (R04418, EC 1.2.1.60). Catalysed by 5-carboxymethyl-2-hydroxymuconic-semialdehyde dehydrogenase: dhaS2 (GPOL_c33200).
- 2-Hydroxycyclohexane-1-carbonyl-CoA => 2-Oxocyclohexane-1-carbonyl-CoA. 2-Hydroxycyclohexane-1-carbonyl-CoA + NAD+ <=> 2-Oxocyclohexane-1-carbonyl-CoA + NADH + H+ (R05582, EC 1.1.1.-). Catalysed by 2-hydroxycyclohexanecarboxyl-CoA dehydrogenase: GPOL_c39550.
- 4-Methylcatechol => 3-Methyl-cis,cis-hexadienedioate. 4-Methylcatechol + Oxygen <=> 3-Methyl-cis,cis-hexadienedioate (R05299, EC 1.13.11.1). Catalysed by catechol 1,2-dioxygenase: catA.
- Toluate => cis-1,2-Dihydroxy-4-methylcyclohexa-3,5-diene-1-carboxylate. Toluate + Oxygen + NADPH + H+ <=> cis-1,2-Dihydroxy-4-methylcyclohexa-3,5-diene-1-carboxylate + NADP+ (R05291, EC 1.14.12.-). Catalysed by benzoate/toluate 1,2-dioxygenase subunit alpha: benA; benzoate/toluate 1,2-dioxygenase subunit beta: benB; benzoate/toluate 1,2-dioxygenase reductase component: GPOL_c38910.
- 3,4-Dihydroxybenzoate => 3-Carboxy-cis,cis-muconate. 3,4-Dihydroxybenzoate + Oxygen <=> 3-Carboxy-cis,cis-muconate (R01631, EC 1.13.11.3). Catalysed by protocatechuate 3,4-dioxygenase, alpha subunit: pcaG (GPOL_c26870); protocatechuate 3,4-dioxygenase, beta subunit: pcaH (GPOL_c26860).
- 3-Carboxy-cis,cis-muconate => 2-Carboxy-2,5-dihydro-5-oxofuran-2-acetate. 2-Carboxy-2,5-dihydro-5-oxofuran-2-acetate <=> 3-Carboxy-cis,cis-muconate (R03307, EC 5.5.1.2). Catalysed by 3-carboxy-cis,cis-muconate cycloisomerase: pcaB (GPOL_c26880).
- 2-Carboxy-2,5-dihydro-5-oxofuran-2-acetate => 2-Oxo-2,3-dihydrofuran-5-acetate. 2-Carboxy-2,5-dihydro-5-oxofuran-2-acetate <=> 2-Oxo-2,3-dihydrofuran-5-acetate + CO2 (R03470, EC 4.1.1.44). Catalysed by 4-carboxymuconolactone decarboxylase: pcaC (GPOL_c26890), GPOL_c37130.
- 4-Hydroxybenzoate => 3,4-Dihydroxybenzoate. 4-Hydroxybenzoate + Oxygen + NADPH + H+ <=> 3,4-Dihydroxybenzoate + NADP+ + H2O (R01298, EC 1.14.13.2). Catalysed by p-hydroxybenzoate 3-monooxygenase: pobA1 (GPOL_c02570), pobA2 (GPOL_c40540).
- Benzoate => (1R,6S)-1,6-Dihydroxycyclohexa-2,4-diene-1-carboxylate. Benzoate + NADPH + H+ + Oxygen <=> (1R,6S)-1,6-Dihydroxycyclohexa-2,4-diene-1-carboxylate + NADP+ (R05622, EC 1.14.12.10). Catalysed by benzoate/toluate 1,2-dioxygenase subunit alpha: benA; benzoate/toluate 1,2-dioxygenase subunit beta: benB; benzoate/toluate 1,2-dioxygenase reductase component: GPOL_c38910.
- Toluene => 3-Cresol. Toluene + Oxygen + NADPH + H+ <=> 3-Cresol + NADP+ + H2O (R03562, EC 1.14.13.-). Catalysed by toluene monooxygenase system protein A: GPOL_c08420; toluene monooxygenase system protein B: GPOL_c08430; toluene monooxygenase system ferredoxin subunit: GPOL_c08460; toluene monooxygenase system protein D: GPOL_c08440; toluene monooxygenase system protein E: GPOL_c08450.
- 3-Hydroxybenzaldehyde => 3-Hydroxybenzoate. 3-Hydroxybenzaldehyde + NAD+ + H2O <=> 3-Hydroxybenzoate + NADH + H+ (R07667, EC 1.2.1.28). Catalysed by benzaldehyde dehydrogenase (NAD): GPOL_c47330.
- Toluene => 4-Cresol. Toluene + NADH + H+ + Oxygen <=> 4-Cresol + NAD+ + H2O (R05666, EC 1.14.13.236). Catalysed by toluene monooxygenase system protein A: GPOL_c08420; toluene monooxygenase system protein B: GPOL_c08430; toluene monooxygenase system ferredoxin subunit: GPOL_c08460; toluene monooxygenase system protein D: GPOL_c08440; toluene monooxygenase system protein E: GPOL_c08450.
- Adipate semialdehyde => Adipate. Adipate semialdehyde + NADP+ + H2O <=> Adipate + NADPH + H+ (R05099, EC 1.2.1.4). Catalysed by NADP-dependent aldehyde dehydrogenase: GPOL_c08310.
- 4-Hydroxyphenylacetate => 3,4-Dihydroxyphenylacetate. 4-Hydroxyphenylacetate + Oxygen + NADH + H+ <=> 3,4-Dihydroxyphenylacetate + NAD+ + H2O (R02698, EC 1.14.14.9). Catalysed by 4-hydroxyphenylacetate 3-monooxygenase: GPOL_c17090.
- 3,4-Dihydroxy-9,10-secoandrosta-1,3,5(10)-triene-9,17-dione => 3-Hydroxy-5,9,17-trioxo-4,5:9,10-disecoandrosta-1(10),2-dien-4-oate. 3,4-Dihydroxy-9,10-secoandrosta-1,3,5(10)-triene-9,17-dione + Oxygen <=> 3-Hydroxy-5,9,17-trioxo-4,5:9,10-disecoandrosta-1(10),2-dien-4-oate (R04597, EC 1.13.11.25). Catalysed by 3,4-dihydroxy-9,10-secoandrosta-1,3,5(10)-triene-9,17-dione 4,5-dioxygenase: hsaC (GPOL_c41080), GPOL_c41220.
- Phenylpropanoate => cis-3-(Carboxy-ethyl)-3,5-cyclo-hexadiene-1,2-diol. Phenylpropanoate + Oxygen + NADH + H+ <=> cis-3-(Carboxy-ethyl)-3,5-cyclo-hexadiene-1,2-diol + NAD+ (R06782, EC 1.14.12.19). Catalysed by 3-phenylpropionate/trans-cinnamate dioxygenase ferredoxin reductase component: GPOL_c02210, GPOL_c08470, GPOL_c48190.
- 1-Hydroxymethylnaphthalene => 1-Naphthaldehyde. 1-Hydroxymethylnaphthalene + NAD+ <=> 1-Naphthaldehyde + NADH + H+ (R06917, EC 1.1.1.1). Catalysed by S-(hydroxymethyl)glutathione dehydrogenase / alcohol dehydrogenase: adhB (GPOL_c28920); alcohol dehydrogenase, propanol-preferring: GPOL_c34050, GPOL_c48860.
- (2-Naphthyl)methanol => 2-Naphthaldehyde. (2-Naphthyl)methanol + NAD+ <=> 2-Naphthaldehyde + NADH + H+ (R06927, EC 1.1.1.1). Catalysed by S-(hydroxymethyl)glutathione dehydrogenase / alcohol dehydrogenase: adhB; alcohol dehydrogenase, propanol-preferring: GPOL_c34050, GPOL_c48860.
- 2-Fluorobenzoate => 6-Fluorocyclohexadiene-cis,cis-1,2-diol-1-carboxylate. 2-Fluorobenzoate + NADH + H+ + Oxygen <=> 6-Fluorocyclohexadiene-cis,cis-1,2-diol-1-carboxylate + NAD+ (R08101, EC 1.14.12.10). Catalysed by benzoate/toluate 1,2-dioxygenase subunit alpha: benA; benzoate/toluate 1,2-dioxygenase subunit beta: benB; benzoate/toluate 1,2-dioxygenase reductase component: GPOL_c38910.
- 3-Fluorobenzoate => 5-Fluorocyclohexadiene-cis,cis-1,2-diol-1-carboxylate. 3-Fluorobenzoate + NADH + H+ + Oxygen <=> 5-Fluorocyclohexadiene-cis,cis-1,2-diol-1-carboxylate + NAD+ (R08109, EC 1.14.12.10). Catalysed by benzoate/toluate 1,2-dioxygenase subunit alpha: benA; benzoate/toluate 1,2-dioxygenase subunit beta: benB; benzoate/toluate 1,2-dioxygenase reductase component: GPOL_c38910.
- 4-Fluorobenzoate => 4-Fluorocyclohexadiene-cis,cis-1,2-diol-1-carboxylate. 4-Fluorobenzoate + NADH + H+ + Oxygen <=> 4-Fluorocyclohexadiene-cis,cis-1,2-diol-1-carboxylate + NAD+ (R08110, EC 1.14.12.10). Catalysed by benzoate/toluate 1,2-dioxygenase subunit alpha: benA; benzoate/toluate 1,2-dioxygenase subunit beta: benB; benzoate/toluate 1,2-dioxygenase reductase component: GPOL_c38910.
